A KEGG organism pathway
Organism: Pusillibacter faecalis (Prokaryotes > Bacteria > Clostridia > Pusillibacter)
The steps and any description are KEGG's general ones. This genome's genes are matched to them by orthology.

## Reaction sequence 1
(1) Acetyl-[acyl-carrier protein] + Malonyl-[acyl-carrier protein] => Acetoacetyl-[acp]. Acetyl-[acyl-carrier protein] + Malonyl-[acyl-carrier protein] <=> Acetoacetyl-[acp] + CO2 + Acyl-carrier protein (R04355, EC 2.3.1.179). Catalysed by 3-oxoacyl-[acyl-carrier-protein] synthase II: fabF (MM59RIKEN_21000).
(2) Acetoacetyl-[acp] => (3R)-3-Hydroxybutanoyl-[acyl-carrier protein]. (3R)-3-Hydroxybutanoyl-[acyl-carrier protein] + NADP+ <=> Acetoacetyl-[acp] + NADPH + H+ (R04533, EC 1.1.1.100). Catalysed by 3-oxoacyl-[acyl-carrier protein] reductase: fabG_1 (MM59RIKEN_13120), fabG_2 (MM59RIKEN_19930), fabG_3 (MM59RIKEN_20990), MM59RIKEN_30400, MM59RIKEN_31450.
(3) (3R)-3-Hydroxybutanoyl-[acyl-carrier protein] => But-2-enoyl-[acyl-carrier protein]. (3R)-3-Hydroxybutanoyl-[acyl-carrier protein] <=> But-2-enoyl-[acyl-carrier protein] + H2O (R04428, EC 4.2.1.59). Catalysed by 3-hydroxyacyl-[acyl-carrier-protein] dehydratase: fabZ (MM59RIKEN_21010).
(4) But-2-enoyl-[acyl-carrier protein] => Butyryl-[acp]. Butyryl-[acp] + NAD+ <=> But-2-enoyl-[acyl-carrier protein] + NADH + H+ (R04429, EC 1.3.1.9). Catalysed by enoyl-[acyl-carrier protein] reductase II: MM59RIKEN_20970.
(5) Butyryl-[acp] + Malonyl-[acyl-carrier protein] => 3-Oxohexanoyl-[acp]. Butyryl-[acp] + Malonyl-[acyl-carrier protein] <=> 3-Oxohexanoyl-[acp] + CO2 + Acyl-carrier protein (R04952, EC 2.3.1.179). Catalysed by 3-oxoacyl-[acyl-carrier-protein] synthase II: fabF.
(6) 3-Oxohexanoyl-[acp] => (3R)-3-Hydroxyhexanoyl-[acyl-carrier protein]. (3R)-3-Hydroxyhexanoyl-[acyl-carrier protein] + NADP+ <=> 3-Oxohexanoyl-[acp] + NADPH + H+ (R04953, EC 1.1.1.100). Catalysed by 3-oxoacyl-[acyl-carrier protein] reductase: fabG_1, fabG_2, fabG_3, MM59RIKEN_30400, MM59RIKEN_31450.
(7) (3R)-3-Hydroxyhexanoyl-[acyl-carrier protein] => trans-Hex-2-enoyl-[acp]. (3R)-3-Hydroxyhexanoyl-[acyl-carrier protein] <=> trans-Hex-2-enoyl-[acp] + H2O (R04954, EC 4.2.1.59). Catalysed by 3-hydroxyacyl-[acyl-carrier-protein] dehydratase: fabZ.
(8) trans-Hex-2-enoyl-[acp] => Hexanoyl-[acp]. Hexanoyl-[acp] + NAD+ <=> trans-Hex-2-enoyl-[acp] + NADH + H+ (R04955, EC 1.3.1.9). Catalysed by enoyl-[acyl-carrier protein] reductase II: MM59RIKEN_20970.
(9) Hexanoyl-[acp] + Malonyl-[acyl-carrier protein] => 3-Oxooctanoyl-[acp]. Hexanoyl-[acp] + Malonyl-[acyl-carrier protein] <=> 3-Oxooctanoyl-[acp] + CO2 + Acyl-carrier protein (R04957, EC 2.3.1.179). Catalysed by 3-oxoacyl-[acyl-carrier-protein] synthase II: fabF.
(10) 3-Oxooctanoyl-[acp] => (3R)-3-Hydroxyoctanoyl-[acyl-carrier protein]. (3R)-3-Hydroxyoctanoyl-[acyl-carrier protein] + NADP+ <=> 3-Oxooctanoyl-[acp] + NADPH + H+ (R04536, EC 1.1.1.100). Catalysed by 3-oxoacyl-[acyl-carrier protein] reductase: fabG_1, fabG_2, fabG_3, MM59RIKEN_30400, MM59RIKEN_31450.
(11) (3R)-3-Hydroxyoctanoyl-[acyl-carrier protein] => trans-Oct-2-enoyl-[acp]. (3R)-3-Hydroxyoctanoyl-[acyl-carrier protein] <=> trans-Oct-2-enoyl-[acp] + H2O (R04537, EC 4.2.1.59). Catalysed by 3-hydroxyacyl-[acyl-carrier-protein] dehydratase: fabZ.
(12) trans-Oct-2-enoyl-[acp] => Octanoyl-[acp]. Octanoyl-[acp] + NAD+ <=> trans-Oct-2-enoyl-[acp] + NADH + H+ (R04958, EC 1.3.1.9). Catalysed by enoyl-[acyl-carrier protein] reductase II: MM59RIKEN_20970.
(13) Octanoyl-[acp] + Malonyl-[acyl-carrier protein] => 3-Oxodecanoyl-[acp]. Octanoyl-[acp] + Malonyl-[acyl-carrier protein] <=> 3-Oxodecanoyl-[acp] + CO2 + Acyl-carrier protein (R04960, EC 2.3.1.179). Catalysed by 3-oxoacyl-[acyl-carrier-protein] synthase II: fabF.
(14) 3-Oxodecanoyl-[acp] => (3R)-3-Hydroxydecanoyl-[acyl-carrier protein]. (3R)-3-Hydroxydecanoyl-[acyl-carrier protein] + NADP+ <=> 3-Oxodecanoyl-[acp] + NADPH (R04534, EC 1.1.1.100). Catalysed by 3-oxoacyl-[acyl-carrier protein] reductase: fabG_1, fabG_2, fabG_3, MM59RIKEN_30400, MM59RIKEN_31450.
(15) (3R)-3-Hydroxydecanoyl-[acyl-carrier protein] => trans-Dec-2-enoyl-[acp]. (3R)-3-Hydroxydecanoyl-[acyl-carrier protein] <=> trans-Dec-2-enoyl-[acp] + H2O (R04535, EC 4.2.1.59). Catalysed by 3-hydroxyacyl-[acyl-carrier-protein] dehydratase: fabZ.
(16) trans-Dec-2-enoyl-[acp] => Decanoyl-[acp]. Decanoyl-[acp] + NAD+ <=> trans-Dec-2-enoyl-[acp] + NADH + H+ (R04961, EC 1.3.1.9). Catalysed by enoyl-[acyl-carrier protein] reductase II: MM59RIKEN_20970.
(17) Decanoyl-[acp] + Malonyl-[acyl-carrier protein] => 3-Oxododecanoyl-[acp]. Decanoyl-[acp] + Malonyl-[acyl-carrier protein] <=> 3-Oxododecanoyl-[acp] + CO2 + Acyl-carrier protein (R04963, EC 2.3.1.179). Catalysed by 3-oxoacyl-[acyl-carrier-protein] synthase II: fabF.
(18) 3-Oxododecanoyl-[acp] => (3R)-3-Hydroxydodecanoyl-[acyl-carrier protein]. (3R)-3-Hydroxydodecanoyl-[acyl-carrier protein] + NADP+ <=> 3-Oxododecanoyl-[acp] + NADPH + H+ (R04964, EC 1.1.1.100). Catalysed by 3-oxoacyl-[acyl-carrier protein] reductase: fabG_1, fabG_2, fabG_3, MM59RIKEN_30400, MM59RIKEN_31450.
(19) (3R)-3-Hydroxydodecanoyl-[acyl-carrier protein] => trans-Dodec-2-enoyl-[acp]. (3R)-3-Hydroxydodecanoyl-[acyl-carrier protein] <=> trans-Dodec-2-enoyl-[acp] + H2O (R04965, EC 4.2.1.59). Catalysed by 3-hydroxyacyl-[acyl-carrier-protein] dehydratase: fabZ.
(20) trans-Dodec-2-enoyl-[acp] => Dodecanoyl-[acyl-carrier protein]. Dodecanoyl-[acyl-carrier protein] + NAD+ <=> trans-Dodec-2-enoyl-[acp] + NADH + H+ (R04724, EC 1.3.1.9). Catalysed by enoyl-[acyl-carrier protein] reductase II: MM59RIKEN_20970.
(21) Dodecanoyl-[acyl-carrier protein] + Malonyl-[acyl-carrier protein] => 3-Oxotetradecanoyl-[acp]. Dodecanoyl-[acyl-carrier protein] + Malonyl-[acyl-carrier protein] <=> 3-Oxotetradecanoyl-[acp] + CO2 + Acyl-carrier protein (R04726, EC 2.3.1.179). Catalysed by 3-oxoacyl-[acyl-carrier-protein] synthase II: fabF.
(22) 3-Oxotetradecanoyl-[acp] => (3R)-3-Hydroxytetradecanoyl-[acyl-carrier protein]. (3R)-3-Hydroxytetradecanoyl-[acyl-carrier protein] + NADP+ <=> 3-Oxotetradecanoyl-[acp] + NADPH + H+ (R04566, EC 1.1.1.100). Catalysed by 3-oxoacyl-[acyl-carrier protein] reductase: fabG_1, fabG_2, fabG_3, MM59RIKEN_30400, MM59RIKEN_31450.
(23) (3R)-3-Hydroxytetradecanoyl-[acyl-carrier protein] => trans-Tetradec-2-enoyl-[acp]. (3R)-3-Hydroxytetradecanoyl-[acyl-carrier protein] <=> trans-Tetradec-2-enoyl-[acp] + H2O (R04568, EC 4.2.1.59). Catalysed by 3-hydroxyacyl-[acyl-carrier-protein] dehydratase: fabZ.
(24) trans-Tetradec-2-enoyl-[acp] => Tetradecanoyl-[acp]. Tetradecanoyl-[acp] + NAD+ <=> trans-Tetradec-2-enoyl-[acp] + NADH + H+ (R04966, EC 1.3.1.9). Catalysed by enoyl-[acyl-carrier protein] reductase II: MM59RIKEN_20970.
(25) Tetradecanoyl-[acp] + Malonyl-[acyl-carrier protein] => 3-Oxohexadecanoyl-[acp]. Tetradecanoyl-[acp] + Malonyl-[acyl-carrier protein] <=> 3-Oxohexadecanoyl-[acp] + CO2 + Acyl-carrier protein (R04968, EC 2.3.1.179). Catalysed by 3-oxoacyl-[acyl-carrier-protein] synthase II: fabF.
(26) 3-Oxohexadecanoyl-[acp] => (3R)-3-Hydroxypalmitoyl-[acyl-carrier protein]. (3R)-3-Hydroxypalmitoyl-[acyl-carrier protein] + NADP+ <=> 3-Oxohexadecanoyl-[acp] + NADPH + H+ (R04543, EC 1.1.1.100). Catalysed by 3-oxoacyl-[acyl-carrier protein] reductase: fabG_1, fabG_2, fabG_3, MM59RIKEN_30400, MM59RIKEN_31450.
(27) (3R)-3-Hydroxypalmitoyl-[acyl-carrier protein] => trans-Hexadec-2-enoyl-[acp]. (3R)-3-Hydroxypalmitoyl-[acyl-carrier protein] <=> trans-Hexadec-2-enoyl-[acp] + H2O (R04544, EC 4.2.1.59). Catalysed by 3-hydroxyacyl-[acyl-carrier-protein] dehydratase: fabZ.
(28) trans-Hexadec-2-enoyl-[acp] => Hexadecanoyl-[acp]. Hexadecanoyl-[acp] + NAD+ <=> trans-Hexadec-2-enoyl-[acp] + NADH + H+ (R04969, EC 1.3.1.9). Catalysed by enoyl-[acyl-carrier protein] reductase II: MM59RIKEN_20970.

## Reaction sequence 2 (genes listed for only part of it)
(1) Acetyl-CoA => Malonyl-CoA. ATP + Acetyl-CoA + HCO3- <=> ADP + Orthophosphate + Malonyl-CoA (R00742, EC 6.4.1.2). Catalysed by acetyl-CoA carboxylase, biotin carboxylase subunit: accC (MM59RIKEN_20930); acetyl-CoA carboxylase carboxyl transferase subunit alpha: accA (MM59RIKEN_20950); acetyl-CoA carboxylase carboxyl transferase subunit beta: accD (MM59RIKEN_20940); acetyl-CoA carboxylase biotin carboxyl carrier protein: accB (MM59RIKEN_20920).
(2) Malonyl-CoA => Malonyl-[acyl-carrier protein]. Malonyl-CoA + Acyl-carrier protein <=> CoA + Malonyl-[acyl-carrier protein] (R01626, EC 2.3.1.39). Catalysed by [acyl-carrier-protein] S-malonyltransferase: fabD (MM59RIKEN_20980).
(3) From the substrate of step 1: Acetyl-CoA => Acetyl-[acyl-carrier protein]. Reaction R01624. No gene is listed for this step.
(4) Acetyl-[acyl-carrier protein] + Malonyl-[acyl-carrier protein] => Acetoacetyl-[acp]. Reaction R04355 (fabF), as in step 1 of reaction sequence 1.
  Alternative to steps 3-4: Acetyl-CoA + Malonyl-[acyl-carrier protein] => Acetoacetyl-[acp]. Acetyl-CoA + Malonyl-[acyl-carrier protein] <=> Acetoacetyl-[acp] + CoA + CO2 (R10707, EC 2.3.1.180). Catalysed by 3-oxoacyl-[acyl-carrier-protein] synthase III: fabH (MM59RIKEN_20960).

## Further reactions
  Hexanoyl-CoA => trans-Hex-2-enoyl-CoA. Hexanoyl-CoA + FAD <=> trans-Hex-2-enoyl-CoA + FADH2 (R04751, EC 1.3.8.1). Catalysed by butyryl-CoA dehydrogenase: bcd (MM59RIKEN_00780), bcd2_1 (MM59RIKEN_01430), bcd2_2 (MM59RIKEN_32600).
  3-Oxohexanoyl-CoA <=> Butanoyl-CoA + Acetyl-CoA. Acetyl-CoA + Butanoyl-CoA <=> CoA + 3-Oxohexanoyl-CoA (R01177, EC 2.3.1.9). Catalysed by acetyl-CoA C-acetyltransferase: thlA (MM59RIKEN_16880), thl (MM59RIKEN_19810), MM59RIKEN_22200.
  Butanoyl-CoA <=> Crotonoyl-CoA. Butanoyl-CoA + FAD <=> FADH2 + Crotonoyl-CoA (R01175, EC 1.3.8.1). Catalysed by butyryl-CoA dehydrogenase: bcd, bcd2_1, bcd2_2.
  Acetoacetyl-CoA <=> Acetyl-CoA. 2 Acetyl-CoA <=> CoA + Acetoacetyl-CoA (R00238, EC 2.3.1.9). Catalysed by acetyl-CoA C-acetyltransferase: thlA, thl, MM59RIKEN_22200.
  Hexadecanoyl-[acp] => 3-Oxostearoyl-[acp]. Hexadecanoyl-[acp] + Malonyl-[acyl-carrier protein] <=> 3-Oxostearoyl-[acp] + Acyl-carrier protein + CO2 (R07762, EC 2.3.1.179). Catalysed by 3-oxoacyl-[acyl-carrier-protein] synthase II: fabF.
  3-Oxostearoyl-[acp] => (3R)-3-Hydroxyoctadecanoyl-[acyl-carrier protein]. 3-Oxostearoyl-[acp] + NADPH + H+ <=> (3R)-3-Hydroxyoctadecanoyl-[acyl-carrier protein] + NADP+ (R07763, EC 1.1.1.100). Catalysed by 3-oxoacyl-[acyl-carrier protein] reductase: fabG_1, fabG_2, fabG_3, MM59RIKEN_30400, MM59RIKEN_31450.
  (3R)-3-Hydroxyoctadecanoyl-[acyl-carrier protein] => (2E)-Octadecenoyl-[acp]. (3R)-3-Hydroxyoctadecanoyl-[acyl-carrier protein] <=> (2E)-Octadecenoyl-[acp] + H2O (R07764, EC 2.3.1.-, 4.2.1.-). Catalysed by 3-hydroxyacyl-[acyl-carrier-protein] dehydratase: fabZ.
  (2E)-Octadecenoyl-[acp] => Octadecanoyl-[acyl-carrier protein]. (2E)-Octadecenoyl-[acp] + NADH + H+ <=> Octadecanoyl-[acyl-carrier protein] + NAD+ (R07765, EC 1.3.1.9). Catalysed by enoyl-[acyl-carrier protein] reductase II: MM59RIKEN_20970.

This pathway is Fatty acid metabolism - Pusillibacter faecalis.
KEGG pathway pfaa01212
Class: Pathway map

## Modules complete in this genome
  Fatty acid biosynthesis, initiation (M00082)
  Fatty acid biosynthesis, elongation (M00083)

## Related pathways
  Citrate cycle (TCA cycle)
